A KEGG organism pathway
Organism: Bifidobacterium catenulatum DSM 16992 = JCM 1194 = LMG 11043 (Prokaryotes > Bacteria > Actinomycetota > Bifidobacterium)
The steps and any description are KEGG's general ones. This genome's genes are matched to them by orthology.

Reaction sequence 1 (genes listed for only part of it):
Step 1: 5-Phospho-alpha-D-ribose 1-diphosphate <=> 1-(5-Phospho-D-ribosyl)-ATP. 1-(5-Phospho-D-ribosyl)-ATP + Diphosphate <=> ATP + 5-Phospho-alpha-D-ribose 1-diphosphate (R01071, EC 2.4.2.17). Catalysed by ATP phosphoribosyltransferase: BBCT_0979.
Step 2: 1-(5-Phospho-D-ribosyl)-ATP => Phosphoribosyl-AMP. 1-(5-Phospho-D-ribosyl)-ATP + H2O <=> Phosphoribosyl-AMP + Diphosphate (R04035, EC 3.6.1.31). Catalysed by phosphoribosyl-ATP pyrophosphohydrolase: BBCT_0980.
Step 3: Phosphoribosyl-AMP => 5-(5-Phospho-D-ribosylaminoformimino)-1-(5-phosphoribosyl)-imidazole-4-carboxamide. Phosphoribosyl-AMP + H2O <=> 5-(5-Phospho-D-ribosylaminoformimino)-1-(5-phosphoribosyl)-imidazole-4-carboxamide (R04037, EC 3.5.4.19). Catalysed by phosphoribosyl-AMP cyclohydrolase: BBCT_0986.
Step 4: 5-(5-Phospho-D-ribosylaminoformimino)-1-(5-phosphoribosyl)-imidazole-4-carboxamide <=> N-(5'-Phospho-D-1'-ribulosylformimino)-5-amino-1-(5''-phospho-D-ribosyl)-4-imidazolecarboxamide (R04640, EC 5.3.1.16). Catalysed by phosphoribosyl isomerase A: BBCT_1229.
Step 5: N-(5'-Phospho-D-1'-ribulosylformimino)-5-amino-1-(5''-phospho-D-ribosyl)-4-imidazolecarboxamide => D-erythro-1-(Imidazol-4-yl)glycerol 3-phosphate. N-(5'-Phospho-D-1'-ribulosylformimino)-5-amino-1-(5''-phospho-D-ribosyl)-4-imidazolecarboxamide + L-Glutamine <=> D-erythro-1-(Imidazol-4-yl)glycerol 3-phosphate + 1-(5'-Phosphoribosyl)-5-amino-4-imidazolecarboxamide + L-Glutamate (R04558, EC 4.3.2.10). Catalysed by imidazole glycerol-phosphate synthase subunit HisF: BBCT_0987; imidazole glycerol-phosphate synthase subunit HisH: BBCT_1230.
Step 6: D-erythro-1-(Imidazol-4-yl)glycerol 3-phosphate => 3-(Imidazol-4-yl)-2-oxopropyl phosphate. D-erythro-1-(Imidazol-4-yl)glycerol 3-phosphate <=> 3-(Imidazol-4-yl)-2-oxopropyl phosphate + H2O (R03457, EC 4.2.1.19). Catalysed by imidazoleglycerol-phosphate dehydratase: BBCT_1232.
Step 7: 3-(Imidazol-4-yl)-2-oxopropyl phosphate <=> L-Histidinol phosphate. L-Histidinol phosphate + 2-Oxoglutarate <=> 3-(Imidazol-4-yl)-2-oxopropyl phosphate + L-Glutamate (R03243, EC 2.6.1.9). Catalysed by histidinol-phosphate aminotransferase: BBCT_1233.
Step 8: L-Histidinol phosphate => L-Histidinol. Reaction R03013. No gene is listed for this step.
Step 9: L-Histidinol => L-Histidinal. L-Histidinol + NAD+ <=> L-Histidinal + NADH + H+ (R03012, EC 1.1.1.23). Catalysed by histidinol dehydrogenase: BBCT_1234.
Step 10: L-Histidinal => L-Histidine. L-Histidinal + H2O + NAD+ <=> L-Histidine + NADH + H+ (R01163, EC 1.1.1.23). Catalysed by histidinol dehydrogenase: BBCT_1234.

Compounds on the reference map, across all species:
L-Glutamate; 2-Oxoglutarate; L-Aspartate; 5-Phospho-alpha-D-ribose 1-diphosphate; L-Histidine; Carnosine; Histamine; N-Formimino-L-glutamate; Urocanate; L-Histidinol; N-Formyl-L-aspartate; N-Formyl-L-glutamate; L-Histidinol phosphate; N(pi)-Methyl-L-histidine; beta-Alanyl-N(pi)-methyl-L-histidine; 3-(Imidazol-4-yl)-2-oxopropyl phosphate; L-Histidinal; 1-(5-Phospho-D-ribosyl)-ATP; Phosphoribosyl-AMP; Imidazole-4-acetate; Imidazol-5-yl-pyruvate; N-Formimino-L-aspartate; 4-Imidazolone-5-propanoate; 1-(5-Phosphoribosyl)imidazole-4-acetate; D-erythro-1-(Imidazol-4-yl)glycerol 3-phosphate; 1-(5'-Phosphoribosyl)-5-amino-4-imidazolecarboxamide; 5-(5-Phospho-D-ribosylaminoformimino)-1-(5-phosphoribosyl)-imidazole-4-carboxamide; N-(5'-Phospho-D-1'-ribulosylformimino)-5-amino-1-(5''-phospho-D-ribosyl)-4-imidazolecarboxamide; N-Methylhistamine; Imidazole-4-acetaldehyde; (1-Ribosylimidazole)-4-acetate; 4-Imidazolone-5-acetate; 4-(beta-Acetylaminoethyl)imidazole; Hydantoin-5-propionate; Imidazole lactate; Ergothioneine; Thiourocanic acid; 4-Oxoglutaramate; Hercynine; Methylimidazole acetaldehyde; Methylimidazoleacetic acid; N-Carbamyl-L-glutamate; Isoglutamine; Formylisoglutamine; Dihydrourocanate; S-(Hercyn-2-yl)-L-cysteine S-oxide; gamma-L-Glutamyl-S-(hercyn-2-yl)-L-cysteine S-oxide

This pathway is Histidine metabolism - Bifidobacterium catenulatum DSM 16992 = JCM 1194 = LMG 11043.
KEGG pathway bcat00340
Class: Metabolism > Amino acid metabolism

Related pathways:
  Pentose phosphate pathway; Purine metabolism; Alanine, aspartate and glutamate metabolism
